Glycine, serine, alanine, and threonine metabolism in Burkholderia cenocepacia HI2424
Subsystem of AGORA2 Burkholderia cenocepacia HI2424, a genome-scale metabolic model of Burkholderia cenocepacia HI2424, version 2.01. It holds 29 reactions and 81 genes.

1. Aminoacetone:Oxygen Oxidoreductase (Deaminating) (Flavin-Containing), EC 1.4.3.21, 1.4.3.4, 1.4.3.6
   ammonioacetone + H2O + O2 => Hydrogen peroxide + methylglyoxal + Ammonium  (cytosol)
   Genes: BCEN2424_RS28780

2. aspartate kinase, irreversible
   L-aspartate + ATP => 4-Phospho-L-aspartate + ADP  (cytosol)
   Genes: 331272.8.2111.peg

3. aspartate-semialdehyde dehydrogenase, EC 1.2.1.11
   L-Aspartate 4-semialdehyde + NADP+ + phosphate <=> 4-Phospho-L-aspartate + H+ + NADPH  (cytosol)
   Genes: 331272.8.4043_2.peg

4. Choline sulfate sulfohydrolase, EC 3.1.6.6
   Choline sulfate + H2O => Choline + H+ + sulfate  (cytosol)
   Genes: BCEN2424_RS25055 or BCEN2424_RS27925 or WP_011547108.1

5. choline dehydrogenase, EC 1.1.1.-, 1.1.1.1
   Choline + NAD+ => betaine aldehyde + H+ + NADH  (cytosol)
   Genes: (WP_011694636.1 or WP_011547562.1 or WP_011547511.1 or WP_041489276.1 or BCEN2424_RS25195 or BCEN2424_RS31225) or (WP_011547460.1 or BCEN2424_RS17060 or WP_011545730.1 or BCEN2424_RS19865 or BCEN2424_RS17585 or WP_011548376.1 or WP_011548054.1 or WP_011547847.1 or WP_011546824.1 or BCEN2424_RS21965 or WP_011547835.1 or WP_011546997.1 or BCEN2424_RS31080 or WP_011546140.1 or WP_011694252.1 or BCEN2424_RS15505 or WP_011545518.1 or WP_011547691.1 or WP_011549019.1 or WP_011545036.1)

6. betaine-aldehyde dehydrogenase, EC 1.2.1.8
   betaine aldehyde + H2O + NAD+ => glycine betaine + 2 H+ + NADH  (cytosol)
   Genes: BCEN2424_RS25190

7. betaine-aldehyde dehydrogenase, EC 1.2.1.8
   betaine aldehyde + H2O + NADP+ => glycine betaine + 2 H+ + NADPH  (cytosol)
   Genes: BCEN2424_RS25190

8. Creatine amidinohydrolase
   creatine + H2O <=> Sarcosine + Urea  (cytosol)
   Genes: BCEN2424_RS26095

9. sarcosine oxidase, EC 1.5.3.1
   H2O + O2 + Sarcosine => formaldehyde + Glycine + Hydrogen peroxide  (cytosol)
   Genes: BCEN2424_RS25450 and BCEN2424_RS25440

10. glycine-cleavage complex, EC 1.4.4.2
   Glycine + H+ + Lipoylprotein => S-Aminomethyldihydrolipoylprotein + CO2  (cytosol)
   Genes: BCEN2424_RS00705 or (WP_011544722.1 or WP_011549805.1 or WP_011547140.1)

11. glycine cleavage complex, EC 2.1.2.10
   S-Aminomethyldihydrolipoylprotein + 5,6,7,8-Tetrahydrofolate => Dihydrolipolprotein + 5,10-Methylenetetrahydrofolate + Ammonium  (cytosol)
   Genes: (BCEN2424_RS00715 and BCEN2424_RS00710) or (WP_011546012.1 or BCEN2424_RS12555)

12. glycine-cleavage complex, EC 1.8.1.4
   Dihydrolipolprotein + NAD+ => H+ + Lipoylprotein + NADH  (cytosol)
   Genes: (WP_011548537.1 or WP_011549453.1) or (BCEN2424_RS00710 and BCEN2424_RS00705) or (unknown gene and BCEN2424_RS00710 and unknown gene)

13. Glycine Hydroxymethyltransferase, Reversible, EC 2.1.2.1
   L-serine + 5,6,7,8-Tetrahydrofolate <=> Glycine + H2O + 5,10-Methylenetetrahydrofolate  (cytosol)
   Genes: 331272.8.5221.peg or 331272.8.806.peg

14. glycine C-acetyltransferase, EC 2.3.1.29
   Acetyl-CoA + Glycine <=> L-2-amino-3-oxobutanoic acid + CoA  (cytosol)
   Genes: 331272.8.5839_4.peg

15. Threonine Aldolase, EC 4.1.2.5
   L-threonine <=> Acetaldehyde + Glycine  (cytosol)
   Genes: 331272.8.5615.peg

16. pro-D[c]:oxygen oxidoreductase (deaminating), EC 1.4.3.3
   O2 + D-proline => 1-pyrroline-2-carboxylate + Hydrogen peroxide + H+  (cytosol)
   Genes: WP_011549832.1 or WP_011547923.1 or BCEN2424_RS20525

17. homoserine dehydrogenase (NADH), EC 1.1.1.3
   L-homoserine + NAD+ <=> L-Aspartate 4-semialdehyde + H+ + NADH  (cytosol)
   Genes: 331272.8.1877.peg

18. homoserine dehydrogenase (NADPH), EC 1.1.1.3
   L-homoserine + NADP+ <=> L-Aspartate 4-semialdehyde + H+ + NADPH  (cytosol)
   Genes: 331272.8.1877.peg

19. homoserine kinase, EC 2.7.1.39
   ATP + L-homoserine => ADP + H+ + O-phosphonato-L-homoserine(2-)  (cytosol)
   Genes: 331272.8.3952_6.peg

20. Threonine Synthase, EC 4.2.3.1
   H2O + O-phosphonato-L-homoserine(2-) => phosphate + L-threonine  (cytosol)
   Genes: 331272.8.1876.peg

21. L-threonine dehydrogenase, EC 1.1.1.103
   NAD+ + L-threonine => L-2-amino-3-oxobutanoic acid + H+ + NADH  (cytosol)
   Genes: 331272.8.5840.peg

22. L-Threonine Deaminase, EC 4.3.1.19
   L-threonine => 2-Oxobutanoate + Ammonium  (cytosol)
   Genes: 331272.8.2795_3.peg or 331272.8.5766_1.peg or 331272.8.6318_2.peg

23. O-carbamoyl-L-serine ammonia-lyase (decarboxylating; pyruvate-forming)
   H2O + H+ + O-Carbamoyl-L-serine <=> CO2 + 2 Ammonium + Pyruvate  (cytosol)
   Genes: WP_011546766.1 or WP_011694831.1

24. serine-pyruvate aminotransferase, EC 2.6.1.51
   Pyruvate + L-serine <=> L-alanine + 3-hydroxypyruvate  (cytosol)
   Genes: BCEN2424_RS04095 and unknown gene

25. glycerate dehydrogenase, EC 1.1.1.29
   H+ + 3-hydroxypyruvate + NADH <=> D-glycerate + NAD+  (cytosol)
   Genes: (BCEN2424_RS08360 or BCEN2424_RS05485) or BCEN2424_RS05485 or WP_041489301.1 or (BCEN2424_RS08360 or BCEN2424_RS05485)

26. Glycerate dehydrogenase (NADP), EC 1.1.1.79, 1.1.1.81
   H+ + 3-hydroxypyruvate + NADPH <=> D-glycerate + NADP+  (cytosol)
   Genes: (BCEN2424_RS08360 or BCEN2424_RS05485) or (BCEN2424_RS05485 or BCEN2424_RS08360)

27. 3-Phospho-D-glycerateNAD+ 2-oxidoreductase, EC 1.1.1.95
   3-Phospho-D-glycerate + NAD+ <=> 3-phosphonatooxypyruvate(3-) + H+ + NADH  (cytosol)
   Genes: 331272.8.3034.peg or 331272.8.3221.peg or 331272.8.4655.peg or 331272.8.4656.peg or 331272.8.4661.peg or 331272.8.5281.peg or 331272.8.5538.peg or 331272.8.6602.peg or 331272.8.6863.peg

28. Phosphoserine Transaminase, EC 2.6.1.52
   3-phosphonatooxypyruvate(3-) + L-glutamate => 2-Oxoglutarate + O-Phospho-L-serine  (cytosol)
   Genes: 331272.8.1042_2.peg

29. Phosphoserine Phosphatase (L-Serine), EC 3.1.3.3
   H2O + O-Phospho-L-serine => phosphate + L-serine  (cytosol)
   Genes: 331272.8.1798_4.peg or 331272.8.2225_4.peg or 331272.8.5102_4.peg or 331272.8.620_4.peg or 331272.8.761_4.peg